# Cardiolipin Biosynthesis CL(18:0/10:0/10:0/10:0) (SMP0669374)

Organism: Escherichia coli (strain ATCC 8739 / DSM 1576 / Crooks)
Category: Metabolite Pathway / Metabolic
Propagated by homology from SMP0641521

## Summary
Phospholipids are membrane components in E. coli. The major phospholipids of E. coli are phosphatidylethanolamine, phosphatidylglycerol, and cardiolipin. All phospholipids contain sn-glycerol-3-phosphate esterified with fatty acids at the sn-1 and sn-2 positions. The reaction starts from a glycerone phosphate (dihydroxyacetone phosphate) produced in glycolysis. The glycerone phosphate is transformed into an sn-glycerol 3-phosphate (glycerol 3 phosphate) by NADPH-driven glycerol-3-phosphate dehydrogenase. sn-Glycerol 3-phosphate is transformed to a 1-acyl-sn-glycerol 3-phosphate (lysophosphatidic acid). This can be achieved by an sn-glycerol-3-phosphate acyltransferase that interacts either with a long-chain acyl-CoA or with an acyl-[acp]. The 1-acyl-sn-glycerol 3-phosphate is transformed into a 1,2-diacyl-sn-glycerol 3-phosphate (phosphatidic acid) through a 1-acylglycerol-3-phosphate O-acyltransferase. This compound is then converted into a CPD-diacylglycerol through a CTP phosphatidate cytididyltransferase. CPD-diacylglycerol can be transformed either into an L-1-phosphatidylserine or an L-1-phosphatidylglycerol-phosphate through a phosphatidylserine synthase or a phosphatidylglycerophosphate synthase, respectively. The L-1-phosphatidylserine transforms into L-1-phosphatidylethanolamine through a phosphatidylserine decarboxylase. On the other hand, L-1-phosphatidylglycerol-phosphate gets transformed into an L-1-phosphatidyl-glycerol through a phosphatidylglycerophosphatase. These 2 products combine to produce a cardiolipin and an ethanolamine. The L-1 phosphatidyl-glycerol can also interact with cardiolipin synthase resulting in a glycerol and a cardiolipin.

## References
PMID 8041620, PMID 9278503, PMID 16738553, PMID 10074094, PMID 6251087, PMID 6997313, PMID 1557036, PMID 2995358, PMID 2002065, PMID 9205837, PMID 3042771, PMID 7610040, PMID 2846511, PMID 8940025, PMID 9097039, PMID 2846510